EMBL GEMs Johnsonella ignava ATCC 51276: Reactions with no subsystem
Organism: Johnsonella ignava ATCC 51276
10 reactions and 6 genes.

reaction | equation | compartment | EC | gene rule | PMID
ALCD2yi: Alcohol dehydrogenase (ethanol, NADP) | Acetaldehyde + H+ + Nicotinamide adenine dinucleotide phosphate - reduced => Ethanol + Nicotinamide adenine dinucleotide phosphate | cytosol | 1.1.1.71 | WP_005541436.1 | -
ECOAH5_2: 3 hydroxyacyl CoA dehydratase  3 hydroxydodecanoyl CoA | (S)-3-Hydroxydodecanoyl-CoA <=> H2O + Trans Dodec 2 enoyl CoA | cytosol | - | - | -
HACD1_2: 3 hydroxyacyl CoA dehydrogenase  acetoacetyl CoA | Acetoacetyl-CoA + H+ + Nicotinamide adenine dinucleotide - reduced <=> Nicotinamide adenine dinucleotide + S 3 Hydroxybutyryl CoA | cytosol | - | WP_005541657.1 | -
ECOAH1_2: 3 hydroxyacyl CoA dehydratase  3 hydroxybutanoyl CoA | S 3 Hydroxybutyryl CoA <=> Crotonoyl-CoA + H2O | cytosol | - | - | -
KARA1i: Acetohydroxy acid isomeroreductase | (S)-2-Acetolactate + H+ + Nicotinamide adenine dinucleotide phosphate - reduced => (R)-2,3-Dihydroxy-3-methylbutanoate + Nicotinamide adenine dinucleotide phosphate | cytosol | 1.1.1.86 | WP_005539703.1 | -
SCYSSL_1: SCYSSL | 2 Reduced glutathione + S-Sulfo-L-cysteine <=> L-Cysteine + Oxidized glutathione + H+ + Sulfite | cytosol | - | - | -
CYSLY3: Cysteine lyase (nadph) | L-Cysteine + H+ + Nicotinamide adenine dinucleotide phosphate - reduced => L-Alanine + Hydrogen sulfide + Nicotinamide adenine dinucleotide phosphate | cytosol | - | WP_005541095.1 | -
Growth: Biomass reaction | 0.000215957 10-Formyltetrahydrofolate + 0.497466 L-Alanine + 0.000215957 S-Adenosyl-L-methionine + 0.286451 L-Arginine + 0.233442 L-Asparagine + 0.233442 L-Aspartate + 52.4155 ATP + 0.00504062 Calcium + 0.00504062 Chloride + 0.000557809 Coenzyme A + 9.68419e-05 Co2+ + 0.129292 CTP + 0.000686609 Cu2+ + 0.0886878 L-Cysteine + 0.0253397 DATP + 0.0261638 DCTP + 0.0261638 DGTP + 0.0253397 DTTP + 0.000215957 Flavin adenine dinucleotide oxidized + 0.00650293 Fe2+ + 0.00756142 Fe3+ + 0.254849 L-Glutamine + 0.254849 L-Glutamate + 0.59329 Glycine + 0.208303 GTP + 47.0666 H2O + 0.0917461 L-Histidine + 0.281354 L-Isoleucine + 0.189029 Potassium + 0.436303 L-Leucine + 0.332324 L-Lysine + 0.148832 L-Methionine + 0.00840103 Magnesium + 0.000215957 5,10-Methylenetetrahydrofolate + 0.000669178 Mn2+ + 9.68419e-05 Menaquinol 8 + 0.00177318 Nicotinamide adenine dinucleotide + 0.000432883 Nicotinamide adenine dinucleotide phosphate + 0.179414 L-Phenylalanine + 0.214074 L-Proline + 0.000215957 Pyridoxal 5'-phosphate + 0.000215957 Riboflavin + 0.208977 L-Serine + 0.004201 Sulfate + 0.000215957 5,6,7,8-Tetrahydrofolate + 0.000215957 Thiamine diphosphate + 0.245675 L-Threonine + 0.0550478 L-Tryptophan + 0.133541 L-Tyrosine + 0.0968419 Undecaprenyl-diphospho-N-acetylmuramoyl-(N-acetylglucosamine)-L-ala-D-glu-meso-2,6-diaminopimeloyl-D-ala-D-ala + 0.139553 UTP + 0.409798 L-Valine + 0.000330231 Zinc => 52.2462 ADP + 52.2462 H+ + 52.242 Phosphate + 0.749462 Diphosphate | cytosol | - | - | -
FRNDPR2r_1: Ferredoxin : nadp reductase | H+ + Nicotinamide adenine dinucleotide - reduced + 2 Nicotinamide adenine dinucleotide phosphate + Ferredoxin (reduced form 4:2) => Nicotinamide adenine dinucleotide + 2 Nicotinamide adenine dinucleotide phosphate - reduced + Ferredoxin (oxidized form 4:2) | cytosol | - | WP_005538967.1 | -
POR_2: Pyruvate synthase | Coenzyme A + Pyruvate + Ferredoxin (oxidized form 4:2) <=> Acetyl-CoA + CO2 + H+ + Ferredoxin (reduced form 4:2) | cytosol | - | WP_005541598.1 | -